One subsystem of AGORA2 Escherichia coli PA4, a genome-scale metabolic model of Escherichia coli PA4, version 2.01: 3 reactions and 1 gene.

- H2O + 1D-myo-inositol 1-phosphate(2-) → myo-inositol + phosphate in the cytosol. Myo-Inositol 1-Phosphatase (EC 3.1.3.25), encoded by BC47_RS09605. Rhea 27673; KEGG R01185; MetaNetX MNXR101570.
- H2O + 1D-myo-inositol 3-phosphate(2-) → myo-inositol + phosphate in the cytosol. Myo-Inositol 3-Phosphatase (EC 3.1.3.25), encoded by BC47_RS09605. Rhea 30742; KEGG R01187; MetaNetX MNXR101574.
- H2O + 1D-myo-inositol 4-phosphate(2-) → myo-inositol + phosphate in the cytosol. Myo-Inositol 4-Phosphatase (EC 3.1.3.25), encoded by BC47_RS09605. Rhea 30738; KEGG R01186; MetaNetX MNXR101579.

Subsystem: Inositol phosphate metabolism